A KEGG organism pathway
Organism: Sphingopyxis sp. FD7 (Prokaryotes > Bacteria > Alphaproteobacteria > Sphingopyxis)
The steps and any description are KEGG's general ones. This genome's genes are matched to them by orthology.
Only part of this genome's gene assignments is listed here.

## Reaction sequence 1 (genes listed for only part of it)
1. L-Glutamate => L-Glutamyl-tRNA(Glu). tRNA(Glu) + L-Glutamate + ATP <=> L-Glutamyl-tRNA(Glu) + Diphosphate + AMP (R05578, EC 6.1.1.17). Catalysed by glutamyl-tRNA synthetase: gltX (SPYCA_1885), gltX (SPYCA_2995).
2. L-Glutamyl-tRNA(Glu) => (S)-4-Amino-5-oxopentanoate. Reaction R04109.
3. (S)-4-Amino-5-oxopentanoate => 5-Aminolevulinate. 5-Aminolevulinate <=> (S)-4-Amino-5-oxopentanoate (R02272, EC 5.4.3.8). Catalysed by glutamate-1-semialdehyde 2,1-aminomutase: SPYCA_1019.
4. 5-Aminolevulinate => Porphobilinogen. 2 5-Aminolevulinate <=> Porphobilinogen + 2 H2O (R00036, EC 4.2.1.24). Catalysed by porphobilinogen synthase: SPYCA_3397.
5. Porphobilinogen => Hydroxymethylbilane. 4 Porphobilinogen + H2O <=> Hydroxymethylbilane + 4 Ammonia (R00084, EC 2.5.1.61). Catalysed by hydroxymethylbilane synthase: hemC (SPYCA_3064).
6. Hydroxymethylbilane => Uroporphyrinogen III. Hydroxymethylbilane <=> Uroporphyrinogen III + H2O (R03165, EC 4.2.1.75). Catalysed by uroporphyrinogen-III synthase: SPYCA_3063.
7. Uroporphyrinogen III => Coproporphyrinogen III. Uroporphyrinogen III <=> Coproporphyrinogen III + 4 CO2 (R03197, EC 4.1.1.37). Catalysed by uroporphyrinogen decarboxylase: hemE (SPYCA_3098).
8. Coproporphyrinogen III => Protoporphyrinogen IX. Coproporphyrinogen III + Oxygen <=> Protoporphyrinogen IX + 2 CO2 + 2 H2O (R03220, EC 1.3.3.3). Catalysed by coproporphyrinogen III oxidase: SPYCA_1272. Alternatively: Coproporphyrinogen III + 2 S-Adenosyl-L-methionine <=> Protoporphyrinogen IX + 2 CO2 + 2 L-Methionine + 2 5'-Deoxyadenosine (R06895, EC 1.3.98.3). Catalysed by oxygen-independent coproporphyrinogen III oxidase: SPYCA_1939.
9. Protoporphyrinogen IX => Protoporphyrin. Protoporphyrinogen IX + 3 Acceptor <=> Protoporphyrin + 3 Reduced acceptor (R12605, EC 1.3.99.-). Catalysed by protoporphyrinogen IX oxidase: SPYCA_3097.
10. Protoporphyrin => Heme. Protoporphyrin + Fe2+ <=> Heme + 2 H+ (R00310, EC 4.98.1.1). Catalysed by protoporphyrin/coproporphyrin ferrochelatase: SPYCA_0085.

## Reaction sequence 2 (genes listed for only part of it)
1. L-Glutamyl-tRNA(Glu) => (S)-4-Amino-5-oxopentanoate. Reaction R04109.
2. (S)-4-Amino-5-oxopentanoate => 5-Aminolevulinate. Reaction R02272 (SPYCA_1019), as in step 3 of reaction sequence 1.
3. 5-Aminolevulinate => Porphobilinogen. Reaction R00036 (SPYCA_3397), as in step 4 of reaction sequence 1.
4. Porphobilinogen => Hydroxymethylbilane. Reaction R00084 (hemC), as in step 5 of reaction sequence 1.
5. Hydroxymethylbilane => Uroporphyrinogen III. Reaction R03165 (SPYCA_3063), as in step 6 of reaction sequence 1.
6. Uroporphyrinogen III => Precorrin 2. 2 S-Adenosyl-L-methionine + Uroporphyrinogen III <=> 2 S-Adenosyl-L-homocysteine + Precorrin 2 (R03194, EC 2.1.1.107). Catalysed by uroporphyrin-III C-methyltransferase / precorrin-2 dehydrogenase / sirohydrochlorin ferrochelatase: SPYCA_2269.
7. Precorrin 2 => Sirohydrochlorin. Precorrin 2 + NAD+ <=> Sirohydrochlorin + NADH + H+ (R03947, EC 1.3.1.76). Catalysed by uroporphyrin-III C-methyltransferase / precorrin-2 dehydrogenase / sirohydrochlorin ferrochelatase: SPYCA_2269.
8. Sirohydrochlorin => Siroheme. Siroheme + 2 H+ <=> Fe2+ + Sirohydrochlorin (R02864, EC 4.99.1.4). Catalysed by uroporphyrin-III C-methyltransferase / precorrin-2 dehydrogenase / sirohydrochlorin ferrochelatase: SPYCA_2269.

## Further reactions
* Hydrogenobyrinate a,c diamide => Cob(II)yrinate a,c diamide. Hydrogenobyrinate a,c diamide + Cobalt ion + ATP + H2O <=> Cob(II)yrinate a,c diamide + Orthophosphate + ADP + H+ (R05227, EC 6.6.1.2). Catalysed by cobaltochelatase CobS: SPYCA_2127; cobaltochelatase CobT: SPYCA_2131.
* Cob(II)yrinate a,c diamide => Adenosyl cobyrinate a,c diamide. 2 ATP + 2 Cob(II)yrinate a,c diamide + [Reduced NADPH---hemoprotein reductase] <=> 2 Triphosphate + 2 Adenosyl cobyrinate a,c diamide + [Oxidized NADPH---hemoprotein reductase] (R12184, EC 2.5.1.17). Catalysed by cob(I)alamin adenosyltransferase: SPYCA_2561.
* Adenosyl cobyrinate a,c diamide => Adenosyl cobyrinate hexaamide. Adenosyl cobyrinate a,c diamide + 4 L-Glutamine + 4 ATP + 4 H2O <=> Adenosyl cobyrinate hexaamide + 4 L-Glutamate + 4 Orthophosphate + 4 ADP (R05225, EC 6.3.5.10). Catalysed by adenosylcobyric acid synthase: SPYCA_3378.
* Coproporphyrin III => Fe-coproporphyrin III. Fe-coproporphyrin III + 2 H+ <=> Coproporphyrin III + Fe2+ (R11329, EC 4.99.1.9). Catalysed by protoporphyrin/coproporphyrin ferrochelatase: SPYCA_0085.
* Glycine => 5-Aminolevulinate. Succinyl-CoA + Glycine <=> 5-Aminolevulinate + CoA + CO2 (R00830, EC 2.3.1.37). Catalysed by 5-aminolevulinate synthase: hemA (SPYCA_1106).
* Cob(I)yrinate a,c diamide => Adenosyl cobyrinate a,c diamide. Cob(I)yrinate a,c diamide + ATP <=> Adenosyl cobyrinate a,c diamide + Triphosphate (R05220, EC 2.5.1.17). Catalysed by cob(I)alamin adenosyltransferase: SPYCA_2561.
* Uroporphyrinogen I => Coproporphyrinogen I. Uroporphyrinogen I <=> Coproporphyrinogen I + 4 CO2 (R04972, EC 4.1.1.37). Catalysed by uroporphyrinogen decarboxylase: hemE.
* Fe2+ => Fe3+. Oxygen + 4 Fe2+ + 4 H+ <=> 4 Fe3+ + 2 H2O (R00078, EC 1.16.3.1). Catalysed by bacterioferritin: SPYCA_0988.
* Heme => Heme O. Heme + H2O + trans,trans-Farnesyl diphosphate <=> Heme O + Diphosphate (R07411, EC 2.5.1.141). Catalysed by heme o synthase: SPYCA_1548.
* Heme O => Heme A. Heme O + H2O + 2 Acceptor <=> Heme A + 2 Reduced acceptor (R07412, EC 1.17.99.9). Catalysed by heme a synthase: SPYCA_2659.
* Cob(I)alamin => Cobamide coenzyme. ATP + Cob(I)alamin <=> Triphosphate + Cobamide coenzyme (R01492, EC 2.5.1.17). Catalysed by cob(I)alamin adenosyltransferase: SPYCA_2561.
* Cobinamide => Adenosyl cobinamide. ATP + Cobinamide <=> Triphosphate + Adenosyl cobinamide (R07268, EC 2.5.1.17). Catalysed by cob(I)alamin adenosyltransferase: SPYCA_2561.

Name of this pathway: Porphyrin metabolism - Sphingopyxis sp. FD7
KEGG pathway spfd00860
Class: Metabolism > Metabolism of cofactors and vitamins

Porphyrins are a group of chemical compounds with the backbone ring structure consisting of four linked pyrrole units. Metal complexes of porphyrins, as well as those of corrinoids with the one-carbon shorter ring structure, play important biological roles. They include iron-containing heme, magnesium-containing chlorophyll, nickel-containing coenzyme F430 and cobalt-containing cobamide (such as vitamin B12 coenzyme) as shown in this map.
